Metabolic pathways - Tepidibacter aestuarii (part 2 of 6)
KEGG pathway teb01100
Organism: Tepidibacter aestuarii (Prokaryotes > Bacteria > Clostridia > Tepidibacter)
The steps and any description are KEGG's general ones. This genome's genes are matched to them by orthology.

## Ornithine biosynthesis, glutamate => ornithine (module M00028, complete in this genome)
4. N-Acetyl-L-glutamate 5-semialdehyde <=> N-Acetylornithine. N-Acetylornithine + 2-Oxoglutarate <=> N-Acetyl-L-glutamate 5-semialdehyde + L-Glutamate (R02283, EC 2.6.1.11). Catalysed by acetylornithine/N-succinyldiaminopimelate aminotransferase: argD (T8CH_1518).
5. N-Acetylornithine <=> L-Ornithine. N-Acetylornithine + L-Glutamate <=> L-Ornithine + N-Acetyl-L-glutamate (R02282, EC 2.3.1.35). Catalysed by glutamate N-acetyltransferase / amino-acid N-acetyltransferase: argJ.

## NAD biosynthesis, aspartate => quinolinate => NAD (module M00115, complete in this genome)
1. L-Aspartate <=> Iminoaspartate. L-Aspartate + Oxygen <=> Iminoaspartate + Hydrogen peroxide (R00481, EC 1.4.3.16). Catalysed by L-aspartate oxidase: nadB (T8CH_2440).
2. Iminoaspartate <=> Quinolinate. Quinolinate + 2 H2O + Orthophosphate <=> Iminoaspartate + Glycerone phosphate (R04292, EC 2.5.1.72). Catalysed by quinolinate synthase: nadA (T8CH_2441), nadA (T8CH_3464).
3. Quinolinate <=> Nicotinate D-ribonucleotide. Nicotinate D-ribonucleotide + Diphosphate + CO2 <=> Quinolinate + 5-Phospho-alpha-D-ribose 1-diphosphate (R03348, EC 2.4.2.19). Catalysed by nicotinate-nucleotide pyrophosphorylase (carboxylating): nadC (T8CH_2439).
4. Nicotinate D-ribonucleotide <=> Deamino-NAD+. ATP + Nicotinate D-ribonucleotide <=> Diphosphate + Deamino-NAD+ (R03005, EC 2.7.7.18). Catalysed by nicotinate-nucleotide adenylyltransferase: nadD (T8CH_2335).
5. Deamino-NAD+ <=> NAD+. ATP + Deamino-NAD+ + Ammonia <=> AMP + Diphosphate + NAD+ (R00189, EC 6.3.1.5). Catalysed by NAD+ synthase: nadE (T8CH_0821).

## Pentose phosphate pathway, non-oxidative phase, fructose-6P => ribose-5P (module M00007, complete in this genome)
1. D-Fructose 6-phosphate + D-Glyceraldehyde 3-phosphate <=> D-Erythrose 4-phosphate + D-Xylulose 5-phosphate (R01067, EC 2.2.1.1). Catalysed by transketolase: T8CH_3133, T8CH_3134.
2. D-Erythrose 4-phosphate + D-Fructose 6-phosphate <=> Sedoheptulose 7-phosphate + D-Glyceraldehyde 3-phosphate. Sedoheptulose 7-phosphate + D-Glyceraldehyde 3-phosphate <=> D-Erythrose 4-phosphate + D-Fructose 6-phosphate (R08575, EC 2.2.1.2). Catalysed by transaldolase: tal (T8CH_3178).
3. Sedoheptulose 7-phosphate + D-Glyceraldehyde 3-phosphate <=> D-Ribose 5-phosphate + D-Xylulose 5-phosphate (R01641, EC 2.2.1.1). Catalysed by transketolase: T8CH_3133, T8CH_3134.
4. D-Xylulose 5-phosphate <=> D-Ribulose 5-phosphate. D-Ribulose 5-phosphate <=> D-Xylulose 5-phosphate (R01529, EC 5.1.3.1). Catalysed by ribulose-phosphate 3-epimerase: rpe (T8CH_1044).
5. D-Ribulose 5-phosphate <=> D-Ribose 5-phosphate. D-Ribose 5-phosphate <=> D-Ribulose 5-phosphate (R01056, EC 5.3.1.6). Catalysed by ribose 5-phosphate isomerase B: rpiB (T8CH_3162).

## Coenzyme A biosynthesis, pantothenate => CoA (module M00120, complete in this genome)
1. Pantothenate <=> D-4'-Phosphopantothenate. ATP + Pantothenate <=> ADP + D-4'-Phosphopantothenate (R03018, EC 2.7.1.33). Catalysed by type III pantothenate kinase: coaX (T8CH_0070).
2. D-4'-Phosphopantothenate <=> (R)-4'-Phosphopantothenoyl-L-cysteine. CTP + D-4'-Phosphopantothenate + L-Cysteine <=> CMP + Diphosphate + (R)-4'-Phosphopantothenoyl-L-cysteine (R04231, EC 6.3.2.5). Catalysed by phosphopantothenoylcysteine decarboxylase / phosphopantothenate---cysteine ligase: coaBC (T8CH_1033).
3. (R)-4'-Phosphopantothenoyl-L-cysteine <=> Pantetheine 4'-phosphate. (R)-4'-Phosphopantothenoyl-L-cysteine <=> Pantetheine 4'-phosphate + CO2 (R03269, EC 4.1.1.36). Catalysed by phosphopantothenoylcysteine decarboxylase / phosphopantothenate---cysteine ligase: coaBC.
4. Pantetheine 4'-phosphate <=> Dephospho-CoA. ATP + Pantetheine 4'-phosphate <=> Diphosphate + Dephospho-CoA (R03035, EC 2.7.7.3). Catalysed by pantetheine-phosphate adenylyltransferase: coaD (T8CH_1054).
5. Dephospho-CoA <=> CoA. ATP + Dephospho-CoA <=> ADP + CoA (R00130, EC 2.7.1.24). Catalysed by dephospho-CoA kinase: coaE (T8CH_2449).

## Polyamine biosynthesis, arginine => agmatine => putrescine => spermidine (module M00133, complete in this genome)
1. L-Arginine <=> Agmatine. L-Arginine <=> Agmatine + CO2 (R00566, EC 4.1.1.19). Catalysed by arginine decarboxylase: T8CH_3321, speA (T8CH_3606).
2. Agmatine <=> Putrescine. Agmatine + H2O <=> Putrescine + Urea (R01157, EC 3.5.3.11). Catalysed by agmatinase: speB (T8CH_3609).
3. New starting compound: S-Adenosyl-L-methionine <=> S-Adenosylmethioninamine. S-Adenosyl-L-methionine + H+ <=> S-Adenosylmethioninamine + CO2 (R00178, EC 4.1.1.50). Catalysed by S-adenosylmethionine decarboxylase: speH (T8CH_3607).
4. S-Adenosylmethioninamine + Putrescine <=> Spermidine. S-Adenosylmethioninamine + Putrescine <=> 5'-Methylthioadenosine + Spermidine (R01920, EC 2.5.1.16). Catalysed by spermidine synthase: speE (T8CH_0365), speE (T8CH_3608).

## C1-unit interconversion, prokaryotes (module M00140, complete in this genome)
1. Tetrahydrofolate <=> 5,10-Methylenetetrahydrofolate. 5,10-Methylenetetrahydrofolate + Glycine + H2O <=> Tetrahydrofolate + L-Serine (R00945, EC 2.1.2.1). Catalysed by glycine hydroxymethyltransferase: glyA (T8CH_0871), glyA (T8CH_1457).
2. 5,10-Methylenetetrahydrofolate <=> 5,10-Methenyltetrahydrofolate. 5,10-Methylenetetrahydrofolate + NADP+ <=> 5,10-Methenyltetrahydrofolate + NADPH (R01220, EC 1.5.1.5). Catalysed by methylenetetrahydrofolate dehydrogenase (NADP+) / methenyltetrahydrofolate cyclohydrolase: folD (T8CH_0653).
3. 5,10-Methenyltetrahydrofolate <=> 10-Formyltetrahydrofolate. 5,10-Methenyltetrahydrofolate + H2O <=> 10-Formyltetrahydrofolate + H+ (R01655, EC 3.5.4.9). Catalysed by methylenetetrahydrofolate dehydrogenase (NADP+) / methenyltetrahydrofolate cyclohydrolase: folD; methenyltetrahydrofolate cyclohydrolase: fchA (T8CH_0652), T8CH_2474.
4. 10-Formyltetrahydrofolate <=> Tetrahydrofolate. Tetrahydrofolate + Formate + ATP <=> ADP + Orthophosphate + 10-Formyltetrahydrofolate (R00943, EC 6.3.4.3). Catalysed by formate--tetrahydrofolate ligase: fhs (T8CH_0651), fhs (T8CH_1221).

## Histidine degradation, histidine => N-formiminoglutamate => glutamate (module M00045, complete in this genome)
1. L-Histidine <=> Urocanate. L-Histidine <=> Urocanate + Ammonia (R01168, EC 4.3.1.3). Catalysed by histidine ammonia-lyase: hutH (T8CH_2488), hutH (T8CH_3574).
2. Urocanate <=> 4-Imidazolone-5-propanoate. 4-Imidazolone-5-propanoate <=> Urocanate + H2O (R02914, EC 4.2.1.49). Catalysed by urocanate hydratase: hutU (T8CH_2477).
3. 4-Imidazolone-5-propanoate <=> N-Formimino-L-glutamate. 4-Imidazolone-5-propanoate + H2O <=> N-Formimino-L-glutamate (R02288, EC 3.5.2.7). Catalysed by imidazolonepropionase: hutI (T8CH_2475).
4. N-Formimino-L-glutamate <=> N-Formyl-L-glutamate. Reaction R02286. No gene is listed for this step.
5. N-Formyl-L-glutamate <=> L-Glutamate. Reaction R00525. No gene is listed for this step.
- Alternative to steps 4-5: N-Formimino-L-glutamate <=> L-Glutamate. 5-Formiminotetrahydrofolate + L-Glutamate <=> Tetrahydrofolate + N-Formimino-L-glutamate (R02287, EC 2.1.2.5). Catalysed by glutamate formiminotransferase / 5-formyltetrahydrofolate cyclo-ligase: T8CH_2476.

## Glycine cleavage system (module M00621, complete in this genome)
1. Glycine + Lipoylprotein <=> [Protein]-S8-aminomethyldihydrolipoyllysine + CO2 (R03425, EC 1.4.4.2). Catalysed by glycine cleavage system P protein (glycine dehydrogenase) subunit 1: gcvPA (T8CH_1219); glycine cleavage system P protein (glycine dehydrogenase) subunit 2: gcvPB (T8CH_1220).
2. [Protein]-S8-aminomethyldihydrolipoyllysine + Tetrahydrofolate <=> Dihydrolipoylprotein + 5,10-Methylenetetrahydrofolate + Ammonia (R04125, EC 2.1.2.10). Catalysed by glycine cleavage system T protein (aminomethyltransferase): gcvT (T8CH_1217).
3. Dihydrolipoylprotein <=> Lipoylprotein. Dihydrolipoylprotein + NAD+ <=> Lipoylprotein + NADH + H+ (R03815, EC 1.8.1.4). Catalysed by dihydrolipoyl dehydrogenase: bfmBC (T8CH_0656), T8CH_0757, bfmBC (T8CH_2918).
4. From the substrate of step 2: Glycine + Tetrahydrofolate <=> Ammonia + 5,10-Methylenetetrahydrofolate. Glycine + Tetrahydrofolate + NAD+ <=> 5,10-Methylenetetrahydrofolate + Ammonia + CO2 + NADH + H+ (R01221, EC 1.4.1.27). Catalysed by glycine cleavage system P protein (glycine dehydrogenase) subunit 1: gcvPA; glycine cleavage system P protein (glycine dehydrogenase) subunit 2: gcvPB; dihydrolipoyl dehydrogenase: bfmBC, T8CH_0757; glycine cleavage system T protein (aminomethyltransferase): gcvT; glycine cleavage system H protein: gcvH (T8CH_0662), gcvH (T8CH_1218).

## Leucine biosynthesis, 2-oxoisovalerate => 2-oxoisocaproate (module M00432, complete in this genome)
1. 3-Methyl-2-oxobutanoic acid + Acetyl-CoA <=> alpha-Isopropylmalate. alpha-Isopropylmalate + CoA <=> Acetyl-CoA + 3-Methyl-2-oxobutanoic acid + H2O (R01213, EC 2.3.3.13). Catalysed by 2-isopropylmalate synthase: leuA (T8CH_1008), T8CH_1646.
2. alpha-Isopropylmalate => (2R,3S)-3-Isopropylmalate. alpha-Isopropylmalate <=> 2-Isopropylmaleate + H2O (R03968, EC 4.2.1.33). Catalysed by 3-isopropylmalate/(R)-2-methylmalate dehydratase large subunit: leuC (T8CH_1010); 3-isopropylmalate/(R)-2-methylmalate dehydratase small subunit: leuD (T8CH_1011). Then: (2R,3S)-3-Isopropylmalate <=> 2-Isopropylmaleate + H2O (R04001, EC 4.2.1.33). Catalysed by 3-isopropylmalate/(R)-2-methylmalate dehydratase large subunit: leuC; 3-isopropylmalate/(R)-2-methylmalate dehydratase small subunit: leuD.
3. (2R,3S)-3-Isopropylmalate <=> 4-Methyl-2-oxopentanoate. (2R,3S)-3-Isopropylmalate + NAD+ <=> (2S)-2-Isopropyl-3-oxosuccinate + NADH + H+ (R04426, EC 1.1.1.85). Catalysed by 3-isopropylmalate dehydrogenase: leuB (T8CH_1012). Then: 4-Methyl-2-oxopentanoate + CO2 <=> (2S)-2-Isopropyl-3-oxosuccinate (R01652). Non-enzymatic.

## Fatty acid biosynthesis, initiation (module M00082, complete in this genome)
1. Acetyl-CoA <=> Malonyl-CoA. ATP + Acetyl-CoA + HCO3- <=> ADP + Orthophosphate + Malonyl-CoA (R00742, EC 6.4.1.2). Catalysed by acetyl-CoA carboxylase, biotin carboxylase subunit: accC (T8CH_1893); acetyl-CoA carboxylase carboxyl transferase subunit alpha: accA (T8CH_1891); acetyl-CoA carboxylase carboxyl transferase subunit beta: accD (T8CH_1892); acetyl-CoA carboxylase biotin carboxyl carrier protein: accB (T8CH_1894).
2. Malonyl-CoA <=> Malonyl-[acyl-carrier protein]. Malonyl-CoA + Acyl-carrier protein <=> CoA + Malonyl-[acyl-carrier protein] (R01626, EC 2.3.1.39). Catalysed by [acyl-carrier-protein] S-malonyltransferase: fabD (T8CH_1071).
3. From the substrate of step 1: Acetyl-CoA <=> Acetyl-[acyl-carrier protein]. Reaction R01624. No gene is listed for this step.
4. Acetyl-[acyl-carrier protein] + Malonyl-[acyl-carrier protein] <=> Acetoacetyl-[acp]. Reaction R04355 (fabF), as in step 1 of module M00083.
- Alternative to steps 3-4: Acetyl-CoA + Malonyl-[acyl-carrier protein] <=> Acetoacetyl-[acp]. Acetyl-CoA + Malonyl-[acyl-carrier protein] <=> Acetoacetyl-[acp] + CoA + CO2 (R10707, EC 2.3.1.180). Catalysed by 3-oxoacyl-[acyl-carrier-protein] synthase III: fabHA (T8CH_1069), T8CH_2787.

## Pyruvate oxidation, pyruvate => acetyl-CoA (module M00307, complete in this genome)
1. Pyruvate + Thiamin diphosphate => 2-(alpha-Hydroxyethyl)thiamine diphosphate. Pyruvate + Thiamin diphosphate <=> 2-(alpha-Hydroxyethyl)thiamine diphosphate + CO2 (R00014, EC 2.2.1.6). Catalysed by acetolactate synthase I/II/III large subunit: ilvB; acetolactate synthase I/III small subunit: T8CH_1006.
2. 2-(alpha-Hydroxyethyl)thiamine diphosphate + Enzyme N6-(lipoyl)lysine => [Dihydrolipoyllysine-residue acetyltransferase] S-acetyldihydrolipoyllysine + Thiamin diphosphate. Reaction R03270. No gene is listed for this step.
3. [Dihydrolipoyllysine-residue acetyltransferase] S-acetyldihydrolipoyllysine => Acetyl-CoA + Enzyme N6-(dihydrolipoyl)lysine. Reaction R02569. No gene is listed for this step.
- Alternative to steps 1-3: Pyruvate <=> Acetyl-CoA. Pyruvate + CoA + NAD+ <=> Acetyl-CoA + CO2 + NADH + H+ (R00209, EC 1.2.1.104). Catalysed by dihydrolipoyl dehydrogenase: bfmBC, T8CH_0757. Alternatively: 2 Reduced ferredoxin + Acetyl-CoA + CO2 + 2 H+ <=> 2 Oxidized ferredoxin + Pyruvate + CoA (R01196, EC 1.2.7.1, 1.2.7.11). Catalysed by 2-oxoglutarate/2-oxoacid ferredoxin oxidoreductase subunit alpha: vorB (T8CH_0095), T8CH_0818, korA (T8CH_1906), vorB (T8CH_1977); 2-oxoglutarate/2-oxoacid ferredoxin oxidoreductase subunit beta: T8CH_0096, T8CH_0817, korB (T8CH_1905), T8CH_1976; pyruvate-ferredoxin/flavodoxin oxidoreductase: T8CH_0937. Alternatively: Pyruvate + CoA + Oxidized flavodoxin <=> Acetyl-CoA + CO2 + Reduced flavodoxin (R10866, EC 1.2.8.1). Catalysed by pyruvate-ferredoxin/flavodoxin oxidoreductase: T8CH_0937.
4. Enzyme N6-(dihydrolipoyl)lysine <=> Enzyme N6-(lipoyl)lysine. Enzyme N6-(dihydrolipoyl)lysine + NAD+ <=> Enzyme N6-(lipoyl)lysine + NADH + H+ (R07618, EC 1.8.1.4). Catalysed by dihydrolipoyl dehydrogenase: bfmBC, T8CH_0757.

## Lipoic acid biosynthesis, plants and bacteria, octanoyl-ACP => dihydrolipoyl-E2/H (module M00881, complete in this genome)
1. Octanoyl-[acp] <=> [Lipoyl-carrier protein E2]-N6-octanoyl-L-lysine. Octanoyl-[acp] + Lipoyl-carrier protein E2 <=> [Lipoyl-carrier protein E2]-N6-octanoyl-L-lysine + Acyl-carrier protein (R12427, EC 2.3.1.181). Catalysed by lipoyl(octanoyl) transferase: lipB (T8CH_1224).
2. [Lipoyl-carrier protein E2]-N6-octanoyl-L-lysine <=> Enzyme N6-(dihydrolipoyl)lysine. [Lipoyl-carrier protein E2]-N6-octanoyl-L-lysine + [Fe-S] cluster scaffold protein carrying a [4Fe-4S]2+ cluster + 2 S-Adenosyl-L-methionine + 2 Reduced [2Fe-2S] ferredoxin + 8 H+ <=> Enzyme N6-(dihydrolipoyl)lysine + [Fe-S] cluster scaffold protein + 2 Hydrogen sulfide + 4 Fe2+ + 2 L-Methionine + 2 5'-Deoxyadenosine + 2 Oxidized [2Fe-2S] ferredoxin (R12423, EC 2.8.1.8). Catalysed by lipoyl synthase: lipA (T8CH_1226).
3. From the substrate of step 1: Octanoyl-[acp] <=> [Glycine cleavage system H]-N6-octanoyl-L-lysine. Octanoyl-[acp] + Glycine cleavage system H <=> [Glycine cleavage system H]-N6-octanoyl-L-lysine + Acyl-carrier protein (R12428, EC 2.3.1.181). Catalysed by lipoyl(octanoyl) transferase: lipB; lipoyl(octanoyl) transferase: lipM (T8CH_0666).
4. [Glycine cleavage system H]-N6-octanoyl-L-lysine <=> Dihydrolipoylprotein. [Glycine cleavage system H]-N6-octanoyl-L-lysine + [Fe-S] cluster scaffold protein carrying a [4Fe-4S]2+ cluster + 2 S-Adenosyl-L-methionine + 2 Reduced [2Fe-2S] ferredoxin + 8 H+ <=> Dihydrolipoylprotein + [Fe-S] cluster scaffold protein + 2 Hydrogen sulfide + 4 Fe2+ + 2 L-Methionine + 2 5'-Deoxyadenosine + 2 Oxidized [2Fe-2S] ferredoxin (R12424, EC 2.8.1.8). Catalysed by lipoyl synthase: lipA.

## Thiamine salvage pathway, HMP/HET => TMP (module M00899, complete in this genome)
1. 5-(2-Hydroxyethyl)-4-methylthiazole <=> 4-Methyl-5-(2-phosphooxyethyl)thiazole. ATP + 5-(2-Hydroxyethyl)-4-methylthiazole <=> ADP + 4-Methyl-5-(2-phosphooxyethyl)thiazole (R04448, EC 2.7.1.50). Catalysed by hydroxyethylthiazole kinase: thiM (T8CH_0529).
2. New starting compound: 4-Amino-5-hydroxymethyl-2-methylpyrimidine <=> 4-Amino-2-methyl-5-(phosphooxymethyl)pyrimidine. ATP + 4-Amino-5-hydroxymethyl-2-methylpyrimidine <=> ADP + 4-Amino-2-methyl-5-(phosphooxymethyl)pyrimidine (R03471, EC 2.7.1.49). Catalysed by hydroxymethylpyrimidine/phosphomethylpyrimidine kinase: thiD (T8CH_0528).
3. 4-Amino-2-methyl-5-(phosphooxymethyl)pyrimidine <=> 4-Amino-5-hydroxymethyl-2-methylpyrimidine diphosphate. ATP + 4-Amino-2-methyl-5-(phosphooxymethyl)pyrimidine <=> ADP + 4-Amino-5-hydroxymethyl-2-methylpyrimidine diphosphate (R04509, EC 2.7.4.7). Catalysed by hydroxymethylpyrimidine/phosphomethylpyrimidine kinase: thiD.
4. 4-Amino-5-hydroxymethyl-2-methylpyrimidine diphosphate + 4-Methyl-5-(2-phosphooxyethyl)thiazole <=> Thiamin monophosphate. 4-Amino-5-hydroxymethyl-2-methylpyrimidine diphosphate + 4-Methyl-5-(2-phosphooxyethyl)thiazole <=> Diphosphate + Thiamin monophosphate (R03223, EC 2.5.1.3). Catalysed by thiamine-phosphate pyrophosphorylase: thiE (T8CH_0532), T8CH_0607.

## Proline biosynthesis, glutamate => proline (module M00015, complete in this genome)
1. L-Glutamate <=> L-Glutamyl 5-phosphate. ATP + L-Glutamate <=> ADP + L-Glutamyl 5-phosphate (R00239, EC 2.7.2.11). Catalysed by glutamate 5-kinase: proB (T8CH_1988).
2. L-Glutamyl 5-phosphate <=> L-Glutamate 5-semialdehyde. L-Glutamate 5-semialdehyde + Orthophosphate + NADP+ <=> L-Glutamyl 5-phosphate + NADPH + H+ (R03313, EC 1.2.1.41). Catalysed by glutamate-5-semialdehyde dehydrogenase: proA (T8CH_1989).
3. L-Glutamate 5-semialdehyde <=> (S)-1-Pyrroline-5-carboxylate. L-Glutamate 5-semialdehyde <=> (S)-1-Pyrroline-5-carboxylate + H2O (R03314). Non-enzymatic.
4. (S)-1-Pyrroline-5-carboxylate <=> L-Proline. L-Proline + NADP+ <=> (S)-1-Pyrroline-5-carboxylate + NADPH + H+ (R01251, EC 1.5.1.2). Catalysed by pyrroline-5-carboxylate reductase: proC (T8CH_1916).

## UDP-Glc biosynthesis, Glc => UDP-Glc (module M00549, complete in this genome)
1. alpha-D-Glucose <=> alpha-D-Glucose 6-phosphate. Reaction R01786 (T8CH_2442), as in step 1 of module M00001.
2. alpha-D-Glucose 6-phosphate <=> D-Glucose 1-phosphate. D-Glucose 1-phosphate <=> alpha-D-Glucose 6-phosphate (R00959, EC 5.4.2.2). Catalysed by phosphoglucomutase: pgcA (T8CH_3241).
3. D-Glucose 1-phosphate <=> UDP-glucose. UTP + D-Glucose 1-phosphate <=> Diphosphate + UDP-glucose (R00289, EC 2.7.7.9). Catalysed by UTP--glucose-1-phosphate uridylyltransferase: angB (T8CH_2227), gtaB (T8CH_3192).

## Arginine biosynthesis, ornithine => arginine (module M00844, complete in this genome)
1. Carbamoyl phosphate + L-Ornithine <=> L-Citrulline. Carbamoyl phosphate + L-Ornithine <=> Orthophosphate + L-Citrulline (R01398, EC 2.1.3.3). Catalysed by ornithine carbamoyltransferase: argI (T8CH_0036), argF (T8CH_1517), T8CH_1926.
2. L-Citrulline + L-Aspartate <=> N-(L-Arginino)succinate. ATP + L-Citrulline + L-Aspartate <=> AMP + Diphosphate + N-(L-Arginino)succinate (R01954, EC 6.3.4.5). Catalysed by argininosuccinate synthase: argG (T8CH_0514).
3. N-(L-Arginino)succinate <=> L-Arginine + Fumarate. N-(L-Arginino)succinate <=> Fumarate + L-Arginine (R01086, EC 4.3.2.1). Catalysed by argininosuccinate lyase: argH (T8CH_0515).

## Heme biosynthesis, archaea, siroheme => heme (module M00847, complete in this genome)
1. Siroheme <=> 12,18-Didecarboxysiroheme. Siroheme <=> 12,18-Didecarboxysiroheme + 2 CO2 (R12000, EC 4.1.1.111). Catalysed by siroheme decarboxylase: ahbA (T8CH_0279), T8CH_0280.
2. 12,18-Didecarboxysiroheme <=> Fe-coproporphyrin III (R12001). Catalysed by Fe-coproporphyrin III synthase: ahbC (T8CH_0277).
3. Fe-coproporphyrin III <=> Heme. Fe-coproporphyrin III + 2 S-Adenosyl-L-methionine <=> Heme + 2 CO2 + 2 5'-Deoxyadenosine + 2 L-Methionine (R12002, EC 1.3.98.6). Catalysed by AdoMet-dependent heme synthase: ahbD (T8CH_0278).

## Cysteine biosynthesis, serine => cysteine (module M00021, complete in this genome)
1. L-Serine <=> O-Acetyl-L-serine. L-Serine + Acetyl-CoA <=> O-Acetyl-L-serine + CoA (R00586, EC 2.3.1.30). Catalysed by serine O-acetyltransferase: T8CH_1952.
2. O-Acetyl-L-serine + Hydrogen sulfide <=> L-Cysteine. O-Acetyl-L-serine + Hydrogen sulfide <=> L-Cysteine + Acetate (R00897, EC 2.5.1.47). Catalysed by cysteine synthase: cysK (T8CH_1271), cysK (T8CH_1951).

## Citrate cycle, first carbon oxidation, oxaloacetate => 2-oxoglutarate (module M00010, complete in this genome)
1. Oxaloacetate + Acetyl-CoA <=> Citrate. Citrate + CoA <=> Acetyl-CoA + H2O + Oxaloacetate (R00351, EC 2.3.3.3). Catalysed by citrate (Re)-synthase: T8CH_1272.
2. Citrate <=> Isocitrate. Reaction R01325 then R01900 or R01324. No gene is listed for this step.
3. Isocitrate <=> 2-Oxoglutarate. Isocitrate + NAD+ <=> 2-Oxoglutarate + CO2 + NADH + H+ (R00709, EC 1.1.1.41). Catalysed by isocitrate dehydrogenase (NAD+): T8CH_1274.

## Phosphate acetyltransferase-acetate kinase pathway, acetyl-CoA => acetate (module M00579, complete in this genome)
1. Acetyl-CoA <=> Acetyl phosphate. Acetyl-CoA + Orthophosphate <=> CoA + Acetyl phosphate (R00230, EC 2.3.1.8). Catalysed by putative phosphotransacetylase: pduL (T8CH_0936), pduL (T8CH_2099).
2. Acetyl phosphate <=> Acetate. ATP + Acetate <=> ADP + Acetyl phosphate (R00315, EC 2.7.2.1). Catalysed by acetate kinase: ackA (T8CH_1064).

## Cobalamin biosynthesis, anaerobic, uroporphyrinogen III => sirohydrochlorin => cobyrinate a,c-diamide (module M00924, partly present)
1. Uroporphyrinogen III <=> Precorrin 2. 2 S-Adenosyl-L-methionine + Uroporphyrinogen III <=> 2 S-Adenosyl-L-homocysteine + Precorrin 2 (R03194, EC 2.1.1.107). Catalysed by uroporphyrinogen III methyltransferase / synthase: hemD (T8CH_0267).
2. Precorrin 2 <=> Sirohydrochlorin. Precorrin 2 + NAD+ <=> Sirohydrochlorin + NADH + H+ (R03947, EC 1.3.1.76). Catalysed by precorrin-2 dehydrogenase: sirC (T8CH_0265).
3. Sirohydrochlorin <=> Cobalt-sirohydrochlorin. Sirohydrochlorin + Cobalt ion <=> Cobalt-sirohydrochlorin + 2 H+ (R05807, EC 4.99.1.3). Catalysed by sirohydrochlorin cobaltochelatase: cbiK (T8CH_0284).
4. Cobalt-sirohydrochlorin <=> Cobalt-factor III. Reaction R05808. No gene is listed for this step.
5. Cobalt-factor III <=> Cobalt-precorrin 4. S-Adenosyl-L-methionine + Cobalt-factor III + Reduced acceptor <=> S-Adenosyl-L-homocysteine + Cobalt-precorrin 4 + Acceptor (R11580, EC 2.1.1.272). Catalysed by precorrin-3B C17-methyltransferase / cobalt-factor III methyltransferase: cbiH (T8CH_0262).
6. Cobalt-precorrin 4 <=> Cobalt-precorrin 5A. Cobalt-precorrin 4 + S-Adenosyl-L-methionine <=> Cobalt-precorrin 5A + S-Adenosyl-L-homocysteine (R05810, EC 2.1.1.271). Catalysed by precorrin-4/cobalt-precorrin-4 C11-methyltransferase: cbiF (T8CH_0260).
7. Cobalt-precorrin 5A <=> Cobalt-precorrin 5B. Cobalt-precorrin 5A + H2O <=> Cobalt-precorrin 5B + Acetaldehyde (R07772, EC 3.7.1.12). Catalysed by cobalt-precorrin 5A hydrolase: cbiG (T8CH_0261).
8. Cobalt-precorrin 5B <=> Cobalt-precorrin 6. Cobalt-precorrin 5B + S-Adenosyl-L-methionine <=> Cobalt-precorrin 6 + S-Adenosyl-L-homocysteine (R07773, EC 2.1.1.195). Catalysed by cobalt-precorrin-5B (C1)-methyltransferase: cbiD (T8CH_0257).
9. Cobalt-precorrin 6 <=> Cobalt-dihydro-precorrin 6. Cobalt-precorrin 6 + NADH + H+ <=> Cobalt-dihydro-precorrin 6 + NAD+ (R05812, EC 1.3.1.106). Catalysed by precorrin-6A/cobalt-precorrin-6A reductase: cbiJ (T8CH_0263).
10. Cobalt-dihydro-precorrin 6 <=> Cobalt-precorrin 7. Cobalt-dihydro-precorrin 6 + S-Adenosyl-L-methionine <=> Cobalt-precorrin 7 + S-Adenosyl-L-homocysteine + CO2 (R07774, EC 2.1.1.196). Catalysed by cobalt-precorrin-6B (C15)-methyltransferase: cbiT (T8CH_0259).
11. Cobalt-precorrin 7 <=> Cobalt-precorrin 8. Cobalt-precorrin 7 + S-Adenosyl-L-methionine <=> Cobalt-precorrin 8 + S-Adenosyl-L-homocysteine (R07775, EC 2.1.1.289). Catalysed by cobalt-precorrin-7 (C5)-methyltransferase: cbiE (T8CH_0258).
12. Cobalt-precorrin 8 <=> Cobyrinate (R05814, EC 5.4.99.60). Catalysed by precorrin-8X/cobalt-precorrin-8 methylmutase: cbiC (T8CH_0256).
13. Cobyrinate <=> Cob(II)yrinate a,c diamide. Cobyrinate + 2 L-Glutamine + 2 ATP + 2 H2O <=> Cob(II)yrinate a,c diamide + 2 L-Glutamate + 2 ADP + 2 Orthophosphate (R05815, EC 6.3.5.11). Catalysed by cobyrinic acid a,c-diamide synthase: cbiA (T8CH_0251).

## Tetrahydrofolate biosynthesis, GTP => THF (module M00126, partly present)
1. GTP <=> Formamidopyrimidine nucleoside triphosphate. GTP + H2O <=> Formamidopyrimidine nucleoside triphosphate (R00428, EC 3.5.4.16). Catalysed by GTP cyclohydrolase IA: folEA (T8CH_1872), folE (T8CH_2925).
2. Formamidopyrimidine nucleoside triphosphate <=> 2,5-Diaminopyrimidine nucleoside triphosphate. Formamidopyrimidine nucleoside triphosphate + H2O <=> 2,5-Diaminopyrimidine nucleoside triphosphate + Formate (R05046, EC 3.5.4.16). Catalysed by GTP cyclohydrolase IA: folEA, folE.
3. 2,5-Diaminopyrimidine nucleoside triphosphate <=> 2,5-Diamino-6-(5'-triphosphoryl-3',4'-trihydroxy-2'-oxopentyl)-amino-4-oxopyrimidine (R05048, EC 3.5.4.16). Catalysed by GTP cyclohydrolase IA: folEA, folE.
4. 2,5-Diamino-6-(5'-triphosphoryl-3',4'-trihydroxy-2'-oxopentyl)-amino-4-oxopyrimidine <=> 7,8-Dihydroneopterin 3'-triphosphate. 7,8-Dihydroneopterin 3'-triphosphate + H2O <=> 2,5-Diamino-6-(5'-triphosphoryl-3',4'-trihydroxy-2'-oxopentyl)-amino-4-oxopyrimidine (R04639, EC 3.5.4.16). Catalysed by GTP cyclohydrolase IA: folEA, folE.
5. 7,8-Dihydroneopterin 3'-triphosphate <=> Dihydroneopterin phosphate. Reaction R04638. No gene is listed for this step.
6. Dihydroneopterin phosphate <=> 7,8-Dihydroneopterin. Reaction R04621. No gene is listed for this step.
- Alternative to steps 5-6: 7,8-Dihydroneopterin 3'-triphosphate <=> 7,8-Dihydroneopterin. 7,8-Dihydroneopterin 3'-triphosphate + 3 H2O <=> 7,8-Dihydroneopterin + 3 Orthophosphate (R04620, EC 3.1.3.1). Catalysed by alkaline phosphatase: T8CH_2728.
7. 7,8-Dihydroneopterin <=> 6-(Hydroxymethyl)-7,8-dihydropterin. 7,8-Dihydroneopterin <=> Glycolaldehyde + 6-(Hydroxymethyl)-7,8-dihydropterin (R03504, EC 4.1.2.25). Catalysed by 7,8-dihydroneopterin aldolase/epimerase/oxygenase: folB (T8CH_1870).
8. 6-(Hydroxymethyl)-7,8-dihydropterin <=> 6-Hydroxymethyl-7,8-dihydropterin diphosphate. ATP + 6-(Hydroxymethyl)-7,8-dihydropterin <=> AMP + 6-Hydroxymethyl-7,8-dihydropterin diphosphate (R03503, EC 2.7.6.3). Catalysed by 2-amino-4-hydroxy-6-hydroxymethyldihydropteridine diphosphokinase: folK (T8CH_1869).
9. From the product of step 7: 6-(Hydroxymethyl)-7,8-dihydropterin <=> Dihydropteroate. 6-(Hydroxymethyl)-7,8-dihydropterin + 4-Aminobenzoate <=> Dihydropteroate + H2O (R03066, EC 2.5.1.15). Catalysed by dihydropteroate synthase: folP (T8CH_1871).
10. From the product of step 8: 6-Hydroxymethyl-7,8-dihydropterin diphosphate <=> Dihydropteroate. 6-Hydroxymethyl-7,8-dihydropterin diphosphate + 4-Aminobenzoate <=> Diphosphate + Dihydropteroate (R03067, EC 2.5.1.15). Catalysed by dihydropteroate synthase: folP.
11. Dihydropteroate <=> Dihydrofolate. ATP + Dihydropteroate + L-Glutamate <=> ADP + Orthophosphate + Dihydrofolate (R02237, EC 6.3.2.12, 6.3.2.17). Catalysed by dihydrofolate synthase / folylpolyglutamate synthase: T8CH_2614.
12. Dihydrofolate <=> Tetrahydrofolate. Reaction R00936 or R00939. No gene is listed for this step.

## De novo purine biosynthesis, PRPP + glutamine => IMP (module M00048, partly present)
1. 5-Phospho-alpha-D-ribose 1-diphosphate + L-Glutamine <=> 5-Phosphoribosylamine. 5-Phosphoribosylamine + Diphosphate + L-Glutamate <=> L-Glutamine + 5-Phospho-alpha-D-ribose 1-diphosphate + H2O (R01072, EC 2.4.2.14). Catalysed by amidophosphoribosyltransferase: purF (T8CH_0222).
2. 5-Phosphoribosylamine <=> 5'-Phosphoribosylglycinamide. ATP + 5-Phosphoribosylamine + Glycine <=> ADP + Orthophosphate + 5'-Phosphoribosylglycinamide (R04144, EC 6.3.4.13). Catalysed by phosphoribosylamine---glycine ligase: purD (T8CH_0226).
3. 5'-Phosphoribosylglycinamide <=> 5'-Phosphoribosyl-N-formylglycinamide. 10-Formyltetrahydrofolate + 5'-Phosphoribosylglycinamide <=> Tetrahydrofolate + 5'-Phosphoribosyl-N-formylglycinamide (R04325, EC 2.1.2.2). Catalysed by phosphoribosylglycinamide formyltransferase 1: purN (T8CH_0224).
4. 5'-Phosphoribosyl-N-formylglycinamide <=> 2-(Formamido)-N1-(5'-phosphoribosyl)acetamidine. ATP + 5'-Phosphoribosyl-N-formylglycinamide + L-Glutamine + H2O <=> ADP + Orthophosphate + 2-(Formamido)-N1-(5'-phosphoribosyl)acetamidine + L-Glutamate (R04463, EC 6.3.5.3). Catalysed by phosphoribosylformylglycinamidine synthase: purL (T8CH_0227).
5. 2-(Formamido)-N1-(5'-phosphoribosyl)acetamidine <=> Aminoimidazole ribotide. ATP + 2-(Formamido)-N1-(5'-phosphoribosyl)acetamidine <=> ADP + Orthophosphate + Aminoimidazole ribotide (R04208, EC 6.3.3.1). Catalysed by phosphoribosylformylglycinamidine cyclo-ligase: purM (T8CH_0223).
6. Aminoimidazole ribotide <=> 5-Carboxyamino-1-(5-phospho-D-ribosyl)imidazole. Reaction R07404. No gene is listed for this step.
7. 5-Carboxyamino-1-(5-phospho-D-ribosyl)imidazole <=> 1-(5-Phospho-D-ribosyl)-5-amino-4-imidazolecarboxylate (R07405, EC 5.4.99.18). Catalysed by 5-(carboxyamino)imidazole ribonucleotide mutase: purE (T8CH_0220).
8. 1-(5-Phospho-D-ribosyl)-5-amino-4-imidazolecarboxylate <=> 1-(5'-Phosphoribosyl)-5-amino-4-(N-succinocarboxamide)-imidazole. ATP + 1-(5-Phospho-D-ribosyl)-5-amino-4-imidazolecarboxylate + L-Aspartate <=> ADP + Orthophosphate + 1-(5'-Phosphoribosyl)-5-amino-4-(N-succinocarboxamide)-imidazole (R04591, EC 6.3.2.6). Catalysed by phosphoribosylaminoimidazole-succinocarboxamide synthase: purC (T8CH_0221).
9. 1-(5'-Phosphoribosyl)-5-amino-4-(N-succinocarboxamide)-imidazole <=> 1-(5'-Phosphoribosyl)-5-amino-4-imidazolecarboxamide. 1-(5'-Phosphoribosyl)-5-amino-4-(N-succinocarboxamide)-imidazole <=> Fumarate + 1-(5'-Phosphoribosyl)-5-amino-4-imidazolecarboxamide (R04559, EC 4.3.2.2). Catalysed by adenylosuccinate lyase: adsl (T8CH_1830), adsl (T8CH_P0012).
10. 1-(5'-Phosphoribosyl)-5-amino-4-imidazolecarboxamide <=> 1-(5'-Phosphoribosyl)-5-formamido-4-imidazolecarboxamide. 10-Formyltetrahydrofolate + 1-(5'-Phosphoribosyl)-5-amino-4-imidazolecarboxamide <=> Tetrahydrofolate + 1-(5'-Phosphoribosyl)-5-formamido-4-imidazolecarboxamide (R04560, EC 2.1.2.3). Catalysed by phosphoribosylaminoimidazolecarboxamide formyltransferase / IMP cyclohydrolase: purH (T8CH_0225).
11. 1-(5'-Phosphoribosyl)-5-formamido-4-imidazolecarboxamide <=> IMP. IMP + H2O <=> 1-(5'-Phosphoribosyl)-5-formamido-4-imidazolecarboxamide (R01127, EC 3.5.4.10). Catalysed by phosphoribosylaminoimidazolecarboxamide formyltransferase / IMP cyclohydrolase: purH.

## Lysine biosynthesis, succinyl-DAP pathway, aspartate => lysine (module M00016, partly present)
1. L-Aspartate <=> 4-Phospho-L-aspartate. Reaction R00480 (lysC, dapG), as in step 1 of module M00527.
2. 4-Phospho-L-aspartate <=> L-Aspartate 4-semialdehyde. Reaction R02291 (asd), as in step 2 of module M00527.
3. L-Aspartate 4-semialdehyde <=> (2S,4S)-4-Hydroxy-2,3,4,5-tetrahydrodipicolinate. Reaction R10147 (dapA), as in step 3 of module M00527.
4. (2S,4S)-4-Hydroxy-2,3,4,5-tetrahydrodipicolinate <=> 2,3,4,5-Tetrahydrodipicolinate. Reaction R04198 (dapB), as in step 4 of module M00527. Alternatively: Reaction R04199 (dapB), as in step 4 of module M00527.
5. 2,3,4,5-Tetrahydrodipicolinate <=> N-Succinyl-2-L-amino-6-oxoheptanedioate. Succinyl-CoA + 2,3,4,5-Tetrahydrodipicolinate + H2O <=> CoA + N-Succinyl-2-L-amino-6-oxoheptanedioate (R04365, EC 2.3.1.117). Catalysed by 2,3,4,5-tetrahydropyridine-2,6-dicarboxylate N-succinyltransferase: dapH (T8CH_1191), dapH (T8CH_2582).
6. N-Succinyl-2-L-amino-6-oxoheptanedioate <=> N-Succinyl-LL-2,6-diaminoheptanedioate. N-Succinyl-LL-2,6-diaminoheptanedioate + 2-Oxoglutarate <=> N-Succinyl-2-L-amino-6-oxoheptanedioate + L-Glutamate (R04475, EC 2.6.1.17). Catalysed by acetylornithine/N-succinyldiaminopimelate aminotransferase: argD.
7. N-Succinyl-LL-2,6-diaminoheptanedioate <=> LL-2,6-Diaminoheptanedioate. Reaction R02734. No gene is listed for this step.
8. LL-2,6-Diaminoheptanedioate <=> meso-2,6-Diaminoheptanedioate. Reaction R02735 (dapF), as in step 6 of module M00527.
9. meso-2,6-Diaminoheptanedioate <=> L-Lysine. Reaction R00451 (lysA), as in step 7 of module M00527.
